Porphyrin and chlorophyll metabolism in Mycoplasma bovis HB0801
Subsystem of Path2Models BMID000000142147, a genome-scale metabolic model of Mycoplasma bovis HB0801. It holds 1 reaction and 1 gene.
The model assigns no subsystems; reactions are grouped by the KEGG pathway of their KEGG reaction, so a group may be only a fragment of its pathway. Arrows are two-way because the pipeline did not curate directions.

1. L-glutamate:tRNA(Glu) ligase (AMP-forming) (MNXR48752_i), EC 6.1.1.17, 6.1.1.24
   ATP + L-glutamate + tRNA(Glu) <-> diphosphate(3-) + AMP + L-glutamyl-tRNA(Glu)  (intracellular)
   Genes: Mbov_0660
   KEGG R05578